Pathway: Glycerophospholipid metabolism - Selenomonas sp. oral taxon 136
KEGG pathway selo00564
Organism: Selenomonas sp. oral taxon 136 (Prokaryotes > Bacteria > other Bacillota > Selenomonas)
The steps and any description are KEGG's general ones. This genome's genes are matched to them by orthology.
Class: Metabolism > Lipid metabolism

Phosphatidylethanolamine (PE) biosynthesis, PA => PS => PE (module M00093, complete in this genome)
1. Phosphatidate => CDP-diacylglycerol. CTP + Phosphatidate <=> Diphosphate + CDP-diacylglycerol (R01799, EC 2.7.7.41). Catalysed by phosphatidate cytidylyltransferase: AXE86_11540.
2. CDP-diacylglycerol => Phosphatidylserine. CDP-diacylglycerol + L-Serine <=> CMP + Phosphatidylserine (R01800, EC 2.7.8.8). Catalysed by CDP-diacylglycerol---serine O-phosphatidyltransferase: AXE86_01535.
3. Phosphatidylserine => Phosphatidylethanolamine. Phosphatidylserine <=> Phosphatidylethanolamine + CO2 (R02055, EC 4.1.1.65). Catalysed by phosphatidylserine decarboxylase: AXE86_01540.

Further reactions
1,2-Diacyl-sn-glycerol => Phosphatidate. ATP + 1,2-Diacyl-sn-glycerol <=> ADP + Phosphatidate (R02240, EC 2.7.1.107). Catalysed by diacylglycerol kinase (ATP): AXE86_00080.
sn-Glycerol 3-phosphate <=> Glycerone phosphate. sn-Glycerol 3-phosphate + NAD+ <=> Glycerone phosphate + NADH + H+ (R00842, EC 1.1.1.94). Catalysed by glycerol-3-phosphate dehydrogenase (NAD(P)+): AXE86_10225.
1-Acyl-sn-glycerol 3-phosphate => Phosphatidate. Phosphatidate + CoA <=> 1-Acyl-sn-glycerol 3-phosphate + Acyl-CoA (R02241, EC 2.3.1.51). Catalysed by 1-acyl-sn-glycerol-3-phosphate acyltransferase: AXE86_10960.
Glycerone phosphate => sn-Glycerol 1-phosphate. sn-Glycerol 1-phosphate + NAD+ <=> Glycerone phosphate + NADH + H+ (R05679, EC 1.1.1.261). Catalysed by glycerol-1-phosphate dehydrogenase [NAD(P)+]: AXE86_06915.
Glycerone phosphate => sn-Glycerol 1-phosphate. sn-Glycerol 1-phosphate + NADP+ <=> Glycerone phosphate + NADPH + H+ (R05680, EC 1.1.1.261). Catalysed by glycerol-1-phosphate dehydrogenase [NAD(P)+]: AXE86_06915.
sn-Glycerol 3-phosphate <=> Glycerone phosphate. sn-Glycerol 3-phosphate + NADP+ <=> Glycerone phosphate + NADPH + H+ (R00844, EC 1.1.1.94). Catalysed by glycerol-3-phosphate dehydrogenase (NAD(P)+): AXE86_10225.
sn-Glycerol 3-phosphate => 1-Acyl-sn-glycerol 3-phosphate. Acyl phosphate + sn-Glycerol 3-phosphate <=> 1-Acyl-sn-glycerol 3-phosphate + Orthophosphate (R12241, EC 2.3.1.275). Catalysed by acyl phosphate:glycerol-3-phosphate acyltransferase: AXE86_11510.

Modules complete in this genome
Phosphatidylethanolamine (PE) biosynthesis, PA => PS => PE (M00093)
